Folate biosynthesis in Mesoplasma florum (strain ATCC 33453 / NBRC 100688 / NCTC 11704 / L1)
Subsystem of Path2Models BMID000000141045, a genome-scale metabolic model of Mesoplasma florum (strain ATCC 33453 / NBRC 100688 / NCTC 11704 / L1). It holds 9 reactions and 4 genes.
The model assigns no subsystems; reactions are grouped by the KEGG pathway of their KEGG reaction, so a group may be only a fragment of its pathway. Arrows are two-way because the pipeline did not curate directions.

- H(+) + NADH(2-) + folate <=> dihydrofolate(2-) + NAD(+) in the intracellular. dihydrofolate:NAD+ oxidoreductase (EC 1.5.1.3), encoded by MFL_RS02030.
- H(+) + NADH(2-) + dihydrofolate(2-) <=> (6S)-5,6,7,8-tetrahydrofolate + NAD(+) in the intracellular. 5,6,7,8-tetrahydrofolate:NAD+ oxidoreductase (EC 1.5.1.3), encoded by MFL_RS02030.
- 2 H(+) + 2 NADH(2-) + folate <=> (6S)-5,6,7,8-tetrahydrofolate + 2 NAD(+) in the intracellular. 5,6,7,8-tetrahydrofolate:NAD+ oxidoreductase (EC 1.5.1.3), encoded by MFL_RS02030.
- H(+) + dihydrofolate(2-) + NADPH <=> NADP(+) + (6S)-5,6,7,8-tetrahydrofolate in the intracellular. 5,6,7,8-tetrahydrofolate:NADP+ oxidoreductase (EC 1.5.1.3), encoded by MFL_RS02030 or MetaCyc_GHIB_404_MONOMER.
- H(+) + NADPH + folate <=> dihydrofolate(2-) + NADP(+) in the intracellular. dihydrofolate:NADP+ oxidoreductase (EC 1.5.1.3), encoded by MFL_RS02030.
- H(+) + dihydrofolate(2-) + ADP + phosphate <=> ATP + L-glutamate + 7,8-dihydropteroate in the intracellular. 7,8-dihydropteroate:L-glutamate ligase (ADP-forming) (EC 6.3.2.12, 6.3.2.17), encoded by MFL_RS00300 or MetaCyc_GHIB_81_MONOMER.
- Tetrahydrofolyl-[Glu](n) + ATP + L-glutamate <=> Tetrahydrofolyl-[Glu](n) + ADP + phosphate in the intracellular. Tetrahydrofolyl-[Glu](n):L-glutamate gamma-ligase (ADP-forming) (EC 6.3.2.17), encoded by MFL_RS00300.
- ATP + (6S)-5,6,7,8-tetrahydrofolate + L-glutamate <=> a tetrahydrofolate-glutamate + ADP + phosphate in the intracellular. Tetrahydrofolate:L-glutamate gamma-ligase (ADP-forming) (EC 6.3.2.17), encoded by MFL_RS00300.
- 2 H(+) + 2 NADPH + folate <=> 2 NADP(+) + (6S)-5,6,7,8-tetrahydrofolate in the intracellular. 5,6,7,8-tetrahydrofolate:NADP+ oxidoreductase (EC 1.5.1.3), encoded by MFL_RS02030.